LC (Chrats-Melkonian/mi_cheese): Pyrimidine metabolism
Organism: an organism or community that the file does not name
5 reactions and 3 genes.
The model file names no subsystems; reactions are grouped by the subsystem or pathway that their identifiers have in BiGG, VMH, KEGG or MetaCyc, so a group may be only a fragment of its pathway.

- DCMP + H+ + H2O <=> DUMP + Ammonium in the cytosol. DCMP deaminase (EC 3.5.4.12), encoded by CHCC5614_ID_23_77.
- CTP + H+ + H2O => Ammonium + UTP in the cytosol. DCTP deaminase (EC 3.5.4.13), no gene assigned.
- Cytosine + Alpha-D-Ribose 1-phosphate => Cytidine + Phosphate in the cytosol. Pyrimidine-nucleoside phosphorylase (cytosine) (EC 2.4.2.2), encoded by CHCC5614_ID_6_59.
- Cytidine + ITP => CMP + H+ + IDP in the cytosol. ITP:cytidine 5'-phosphotransferase (EC 2.7.1.48), encoded by CHCC5614_ID_28_11.
- ITP + Uridine => H+ + IDP + UMP in the cytosol. Uridine kinase (ITP:Uridine) (EC 2.7.1.48), encoded by CHCC5614_ID_28_11.

Genes: CHCC5614_ID_23_77, CHCC5614_ID_28_11, CHCC5614_ID_6_59